blankName (bioengtaltech/eciYali5-GEM): Starch and sucrose metabolism
Organism: Yarrowia lipolytica CLIB122
19 reactions and 21 genes.

- UDP-D-glucose + D-glucose 6-phosphate + 1.55976 prot_O74932 + 3.42708 prot_Q6C3Z3 + 2.65571 prot_Q6C939 → H+_p+1 + UDP + alpha,alpha-trehalose 6-phosphate in the cytoplasm. alpha,alpha-trehalose-phosphate synthase (UDP-forming), encoded by YALI0D14476g and YALI0E14685g and YALI0E31086g.
- alpha,alpha-trehalose 6-phosphate + H2O + 2.62011 prot_Q6C939 → trehalose + phosphate in the cytoplasm. trehalose-phosphatase, encoded by YALI0D14476g.
- trehalose + H2O + 0.121966 prot_Q6C8Z4 → 2 D-glucose in the cytoplasm. alpha,alpha-trehalase, encoded by YALI0D15598g.
- H2O [extracellular] + (1-3)-beta-D-glucan [extracellular] + 0.0854122 prot_Q12725 [cytoplasm] → D-glucose [extracellular]. exo-1,3-beta-glucan glucohydrase, encoded by YALI0F05390g.
- H2O [extracellular] + (1-3)-beta-D-glucan [extracellular] + 0.0604423 prot_Q6CFU7 [cytoplasm] → D-glucose [extracellular]. exo-1,3-beta-glucan glucohydrase, encoded by YALI0B03564g.
- H2O [extracellular] + (1-3)-beta-D-glucan [extracellular] + 0.0341459 prot_Q6CHM5 [cytoplasm] → D-glucose [extracellular]. exo-1,3-beta-glucan glucohydrase, encoded by YALI0A07142g.
- H2O [extracellular] + (1-3)-beta-D-glucan [extracellular] + 0.0348735 prot_Q6CC66 [cytoplasm] → D-glucose [extracellular]. exo-1,3-beta-glucan glucohydrase, encoded by YALI0C12056g.
- H2O [extracellular] + (1-3)-beta-D-glucan [extracellular] + 0.0410885 prot_Q6CE74 [cytoplasm] → D-glucose [extracellular]. exo-1,3-beta-glucan glucohydrase, encoded by YALI0B17996g.
- H2O [extracellular] + (1-3)-beta-D-glucan [extracellular] + 0.0433511 prot_Q6C3K1 [cytoplasm] → D-glucose [extracellular]. exo-1,3-beta-glucan glucohydrase, encoded by YALI0E34155g.
- UDP-D-glucose + H2O + 0.62671 prot_Q6C181 + 0.481073 prot_Q6CB89 → H+_p+1 + UDP + glycogen in the cytoplasm. glycogen (starch) synthase, encoded by YALI0C21065g and YALI0F18502g.
- H2O + glycogen + 7.1033 prot_Q6CGI3 → D-glucose in the cytoplasm. glucan 1,4-alpha-glucosidase, encoded by YALI0A19074g.
- phosphate + glycogen + 0.560677 prot_Q6C2Y0 → D-glucose 1-phosphate in the cytoplasm. glycogen phosphorylase, encoded by YALI0F04169g.
- UDP-D-glucose + H2O + 3.18385 prot_Q6C181 + 1.61813 prot_Q6C2D8 → H+_p+1 + UDP + glycogen in the cytoplasm. glycogen (starch) synthase, encoded by YALI0F08723g and YALI0F18502g.
- UDP-D-glucose [cytoplasm] + 1.19048 prot_Q6CDD3 [cytoplasm] → (1-3)-beta-D-glucan [cell envelope] + H+_p+1 [cytoplasm] + UDP [cytoplasm]. 1,3-beta-glucan synthase, encoded by YALI0C01411g.
- UDP-D-glucose [cytoplasm] + 22.6894 prot_Q6C549 [cytoplasm] → (1-3)-beta-D-glucan [cell envelope] + H+_p+1 [cytoplasm] + UDP [cytoplasm]. 1,3-beta-glucan synthase, encoded by YALI0E21021g.
- UDP-D-glucose [cytoplasm] + 0.377978 prot_Q6CBZ2 [cytoplasm] → H+_p+1 [cytoplasm] + UDP [cytoplasm] + (1-6)-beta-D-glucan [cell envelope]. (1-6)-beta-glucan synthase, encoded by YALI0C14190g.
- cellobiose + H2O + 0.0262731 prot_Q6C391 → 2 D-glucose in the cytoplasm. cellobiose glucohydrolase, encoded by YALI0F01672g.
- cellobiose + H2O + 1.33234 prot_Q6C8M9 → 2 D-glucose in the cytoplasm. cellobiose glucohydrolase, encoded by YALI0D18381g.
- cellobiose + H2O + 0.0262847 prot_Q6CEN5 → 2 D-glucose in the cytoplasm. cellobiose glucohydrolase, encoded by YALI0B14289g.